2-Oxocarboxylic acid metabolism - Lysinibacillus fusiformis
KEGG pathway lfu01210
Organism: Lysinibacillus fusiformis (Prokaryotes > Bacteria > Bacilli > Lysinibacillus)
Genes are placed on KEGG's reference pathway by orthology. The organism may not use every step.
Class: Pathway map

## Citrate cycle, first carbon oxidation, oxaloacetate => 2-oxoglutarate (module M00010, complete in this genome)
1. Oxaloacetate + Acetyl-CoA => Citrate. Citrate + CoA <=> Acetyl-CoA + H2O + Oxaloacetate (R00351, EC 2.3.3.1). Catalysed by citrate synthase: HR49_06405, HR49_11755.
2. Citrate => Isocitrate. Citrate <=> cis-Aconitate + H2O (R01325, EC 4.2.1.3). Catalysed by aconitate hydratase: HR49_11305. Then: Isocitrate <=> cis-Aconitate + H2O (R01900, EC 4.2.1.3). Catalysed by aconitate hydratase: HR49_11305. Alternatively: Citrate <=> Isocitrate (R01324, EC 4.2.1.3). Catalysed by aconitate hydratase: HR49_11305.
3. Isocitrate => 2-Oxoglutarate. Isocitrate + NADP+ <=> Oxalosuccinate + NADPH + H+ (R01899, EC 1.1.1.42). Catalysed by isocitrate dehydrogenase: HR49_06410. Then: Oxalosuccinate <=> 2-Oxoglutarate + CO2 (R00268, EC 1.1.1.42). Catalysed by isocitrate dehydrogenase: HR49_06410. Alternatively: Isocitrate + NADP+ <=> 2-Oxoglutarate + CO2 + NADPH + H+ (R00267, EC 1.1.1.42). Catalysed by isocitrate dehydrogenase: HR49_06410.

## Ornithine biosynthesis, glutamate => ornithine (module M00028, complete in this genome)
1. L-Glutamate => N-Acetyl-L-glutamate. Acetyl-CoA + L-Glutamate <=> CoA + N-Acetyl-L-glutamate (R00259, EC 2.3.1.1). Catalysed by glutamate N-acetyltransferase / amino-acid N-acetyltransferase: HR49_06185.
2. N-Acetyl-L-glutamate => N-Acetyl-L-glutamate 5-phosphate. ATP + N-Acetyl-L-glutamate <=> ADP + N-Acetyl-L-glutamate 5-phosphate (R02649, EC 2.7.2.8). Catalysed by acetylglutamate kinase: HR49_06190.
3. N-Acetyl-L-glutamate 5-phosphate => N-Acetyl-L-glutamate 5-semialdehyde. N-Acetyl-L-glutamate 5-semialdehyde + Orthophosphate + NADP+ <=> N-Acetyl-L-glutamate 5-phosphate + NADPH + H+ (R03443, EC 1.2.1.38). Catalysed by N-acetyl-gamma-glutamyl-phosphate reductase: HR49_06180.
4. N-Acetyl-L-glutamate 5-semialdehyde => N-Acetylornithine. N-Acetylornithine + 2-Oxoglutarate <=> N-Acetyl-L-glutamate 5-semialdehyde + L-Glutamate (R02283, EC 2.6.1.11). Catalysed by acetylornithine/N-succinyldiaminopimelate aminotransferase: HR49_06195.
5. N-Acetylornithine => L-Ornithine. N-Acetylornithine + L-Glutamate <=> L-Ornithine + N-Acetyl-L-glutamate (R02282, EC 2.3.1.35). Catalysed by glutamate N-acetyltransferase / amino-acid N-acetyltransferase: HR49_06185.

## Leucine biosynthesis, 2-oxoisovalerate => 2-oxoisocaproate (module M00432, complete in this genome)
1. 3-Methyl-2-oxobutanoic acid + Acetyl-CoA => alpha-Isopropylmalate. alpha-Isopropylmalate + CoA <=> Acetyl-CoA + 3-Methyl-2-oxobutanoic acid + H2O (R01213, EC 2.3.3.13). Catalysed by 2-isopropylmalate synthase: HR49_02080, HR49_09580.
2. alpha-Isopropylmalate => (2R,3S)-3-Isopropylmalate. alpha-Isopropylmalate <=> 2-Isopropylmaleate + H2O (R03968, EC 4.2.1.33). Catalysed by 3-isopropylmalate/(R)-2-methylmalate dehydratase large subunit: HR49_09590; 3-isopropylmalate/(R)-2-methylmalate dehydratase small subunit: HR49_09595. Then: (2R,3S)-3-Isopropylmalate <=> 2-Isopropylmaleate + H2O (R04001, EC 4.2.1.33). Catalysed by 3-isopropylmalate/(R)-2-methylmalate dehydratase large subunit: HR49_09590; 3-isopropylmalate/(R)-2-methylmalate dehydratase small subunit: HR49_09595.
3. (2R,3S)-3-Isopropylmalate => 4-Methyl-2-oxopentanoate. (2R,3S)-3-Isopropylmalate + NAD+ <=> (2S)-2-Isopropyl-3-oxosuccinate + NADH + H+ (R04426, EC 1.1.1.85). Catalysed by 3-isopropylmalate dehydrogenase: HR49_09585. Then: 4-Methyl-2-oxopentanoate + CO2 <=> (2S)-2-Isopropyl-3-oxosuccinate (R01652). Non-enzymatic.

## Valine/isoleucine biosynthesis, pyruvate => valine / 2-oxobutanoate => isoleucine (module M00019, partly present)
1. Pyruvate => (S)-2-Acetolactate. (S)-2-Acetolactate + CO2 <=> 2 Pyruvate (R00226, EC 2.2.1.6). Catalysed by acetolactate synthase I/II/III large subunit: HR49_00325, HR49_09565; acetolactate synthase I/III small subunit: HR49_09570.
2. (S)-2-Acetolactate <=> 3-Hydroxy-3-methyl-2-oxobutanoic acid (R05071, EC 1.1.1.86). Catalysed by ketol-acid reductoisomerase: HR49_09575.
3. 3-Hydroxy-3-methyl-2-oxobutanoic acid => (R)-2,3-Dihydroxy-3-methylbutanoate. (R)-2,3-Dihydroxy-3-methylbutanoate + NADP+ <=> 3-Hydroxy-3-methyl-2-oxobutanoic acid + NADPH + H+ (R04440, EC 1.1.1.86). Catalysed by ketol-acid reductoisomerase: HR49_09575.
Alternative to steps 2-3: (S)-2-Acetolactate => (R)-2,3-Dihydroxy-3-methylbutanoate. (R)-2,3-Dihydroxy-3-methylbutanoate + NADP+ <=> (S)-2-Acetolactate + NADPH + H+ (R04439, EC 1.1.1.86). Catalysed by ketol-acid reductoisomerase: HR49_09575.
4. (R)-2,3-Dihydroxy-3-methylbutanoate => 3-Methyl-2-oxobutanoic acid. (R)-2,3-Dihydroxy-3-methylbutanoate <=> 3-Methyl-2-oxobutanoic acid + H2O (R04441, EC 4.2.1.9). Catalysed by dihydroxy-acid dehydratase: HR49_09560.
5. 3-Methyl-2-oxobutanoic acid <=> L-Valine. Reaction R01214. No gene is listed for this step.
6. New starting compound: 2-Oxobutanoate => (S)-2-Aceto-2-hydroxybutanoate. Pyruvate + 2-Oxobutanoate <=> (S)-2-Aceto-2-hydroxybutanoate + CO2 (R08648, EC 2.2.1.6). Catalysed by acetolactate synthase I/II/III large subunit: HR49_00325, HR49_09565; acetolactate synthase I/III small subunit: HR49_09570.
7. (S)-2-Aceto-2-hydroxybutanoate <=> (R)-3-Hydroxy-3-methyl-2-oxopentanoate (R05069, EC 1.1.1.86). Catalysed by ketol-acid reductoisomerase: HR49_09575.
8. (R)-3-Hydroxy-3-methyl-2-oxopentanoate => (R)-2,3-Dihydroxy-3-methylpentanoate. (R)-2,3-Dihydroxy-3-methylpentanoate + NADP+ <=> (R)-3-Hydroxy-3-methyl-2-oxopentanoate + NADPH + H+ (R05068, EC 1.1.1.86). Catalysed by ketol-acid reductoisomerase: HR49_09575.
9. (R)-2,3-Dihydroxy-3-methylpentanoate => (S)-3-Methyl-2-oxopentanoic acid. (R)-2,3-Dihydroxy-3-methylpentanoate <=> (S)-3-Methyl-2-oxopentanoic acid + H2O (R05070, EC 4.2.1.9). Catalysed by dihydroxy-acid dehydratase: HR49_09560.
10. (S)-3-Methyl-2-oxopentanoic acid <=> L-Isoleucine. Reaction R02199. No gene is listed for this step.

## Isoleucine biosynthesis, pyruvate => 2-oxobutanoate (module M00535, partly present)
1. Pyruvate => (R)-2-Methylmalate. Reaction R07399. No gene is listed for this step.
2. (R)-2-Methylmalate => 2-Methylmaleate. (R)-2-Methylmalate <=> 2-Methylmaleate + H2O (R03896, EC 4.2.1.35). Catalysed by 3-isopropylmalate/(R)-2-methylmalate dehydratase large subunit: HR49_09590; 3-isopropylmalate/(R)-2-methylmalate dehydratase small subunit: HR49_09595.
3. 2-Methylmaleate => D-erythro-3-Methylmalate. 2-Methylmaleate + H2O <=> D-erythro-3-Methylmalate (R03898, EC 4.2.1.35). Catalysed by 3-isopropylmalate/(R)-2-methylmalate dehydratase large subunit: HR49_09590; 3-isopropylmalate/(R)-2-methylmalate dehydratase small subunit: HR49_09595.
4. D-erythro-3-Methylmalate => 2-Oxobutanoate. 2-Oxobutanoate + CO2 + NADH + H+ <=> D-erythro-3-Methylmalate + NAD+ (R00994, EC 1.1.1.85). Catalysed by 3-isopropylmalate dehydrogenase: HR49_09585.

## Further reactions
L-Aspartate => 4-Phospho-L-aspartate. ATP + L-Aspartate <=> ADP + 4-Phospho-L-aspartate (R00480, EC 2.7.2.4). Catalysed by aspartate kinase: HR49_06720, HR49_14090.
4-Phospho-L-aspartate => L-Aspartate 4-semialdehyde. L-Aspartate 4-semialdehyde + Orthophosphate + NADP+ <=> 4-Phospho-L-aspartate + NADPH + H+ (R02291, EC 1.2.1.11). Catalysed by aspartate-semialdehyde dehydrogenase: HR49_18180.
Links 2-Oxoglutarate + L-Phenylalanine and L-Glutamate + Phenylpyruvate. L-Phenylalanine + 2-Oxoglutarate <=> Phenylpyruvate + L-Glutamate (R00694, EC 2.6.1.1). Catalysed by aspartate aminotransferase: HR49_16075.
Links 2-Oxoglutarate + L-Tyrosine and L-Glutamate + 3-(4-Hydroxyphenyl)pyruvate. L-Tyrosine + 2-Oxoglutarate <=> 3-(4-Hydroxyphenyl)pyruvate + L-Glutamate (R00734, EC 2.6.1.1). Catalysed by aspartate aminotransferase: HR49_16075.
2-Oxoglutarate => Succinyl-CoA. 2 Reduced ferredoxin + Succinyl-CoA + CO2 + 2 H+ <=> 2 Oxidized ferredoxin + 2-Oxoglutarate + CoA (R01197, EC 1.2.7.11, 1.2.7.3). Catalysed by 2-oxoglutarate/2-oxoacid ferredoxin oxidoreductase subunit alpha: HR49_18030; 2-oxoglutarate/2-oxoacid ferredoxin oxidoreductase subunit beta: HR49_18025.
2-Oxoglutarate => Succinyl-CoA. 2-Oxoglutarate + CoA + NAD+ <=> Succinyl-CoA + CO2 + NADH + H+ (R08549, EC 1.2.1.105). Catalysed by 2-oxoglutarate dehydrogenase E1 component: HR49_12700; dihydrolipoyl dehydrogenase: HR49_09000, HR49_19375, HR49_19780; 2-oxoglutarate dehydrogenase E2 component (dihydrolipoamide succinyltransferase): HR49_12695.
2-Oxoadipate => Glutaryl-CoA. 2-Oxoadipate + CoA + NAD+ <=> Glutaryl-CoA + CO2 + NADH + H+ (R01933, EC 1.2.1.-). Catalysed by dihydrolipoyl dehydrogenase: HR49_09000, HR49_19375, HR49_19780; 2-oxoglutarate dehydrogenase E2 component (dihydrolipoamide succinyltransferase): HR49_12695.
2-Oxoadipate <=> L-2-Aminoadipate. L-2-Aminoadipate + 2-Oxoglutarate <=> 2-Oxoadipate + L-Glutamate (R01939, EC 2.6.1.39). Catalysed by 2-aminoadipate transaminase: HR49_09155.
Pyruvate => Acetyl-CoA. Pyruvate + CoA + NAD+ <=> Acetyl-CoA + CO2 + NADH + H+ (R00209, EC 1.2.1.104). Catalysed by pyruvate dehydrogenase E1 component subunit alpha: HR49_19390; pyruvate dehydrogenase E1 component subunit beta: HR49_19385; dihydrolipoyl dehydrogenase: HR49_09000, HR49_19375, HR49_19780; pyruvate dehydrogenase E2 component (dihydrolipoyllysine-residue acetyltransferase): HR49_19380.
Pyruvate => Acetyl-CoA. 2 Reduced ferredoxin + Acetyl-CoA + CO2 + 2 H+ <=> 2 Oxidized ferredoxin + Pyruvate + CoA (R01196, EC 1.2.7.11). Catalysed by 2-oxoglutarate/2-oxoacid ferredoxin oxidoreductase subunit alpha: HR49_18030; 2-oxoglutarate/2-oxoacid ferredoxin oxidoreductase subunit beta: HR49_18025.
3-Methyl-2-oxobutanoic acid => 2-Methylpropanoyl-CoA. 3-Methyl-2-oxobutanoic acid + CoA + NAD+ <=> 2-Methylpropanoyl-CoA + CO2 + NADH + H+ (R01210, EC 1.2.1.25). Catalysed by 2-oxoisovalerate dehydrogenase E1 component subunit alpha: HR49_09005; 2-oxoisovalerate dehydrogenase E1 component subunit beta: HR49_09010; dihydrolipoyl dehydrogenase: HR49_09000, HR49_19375, HR49_19780; 2-oxoisovalerate dehydrogenase E2 component (dihydrolipoyl transacylase): HR49_09015.
(S)-3-Methyl-2-oxopentanoic acid => (S)-2-Methylbutanoyl-CoA. (S)-3-Methyl-2-oxopentanoic acid + CoA + NAD+ <=> (S)-2-Methylbutanoyl-CoA + CO2 + NADH + H+ (R03171, EC 1.2.1.25). Catalysed by 2-oxoisovalerate dehydrogenase E1 component subunit alpha: HR49_09005; 2-oxoisovalerate dehydrogenase E1 component subunit beta: HR49_09010; dihydrolipoyl dehydrogenase: HR49_09000, HR49_19375, HR49_19780; 2-oxoisovalerate dehydrogenase E2 component (dihydrolipoyl transacylase): HR49_09015.
Oxaloacetate <=> L-Aspartate. L-Aspartate + 2-Oxoglutarate <=> Oxaloacetate + L-Glutamate (R00355, EC 2.6.1.1). Catalysed by aspartate aminotransferase: HR49_16075.
alpha-Isopropylmalate => (2R,3S)-3-Isopropylmalate. (2R,3S)-3-Isopropylmalate <=> alpha-Isopropylmalate (R10170, EC 4.2.1.33). Catalysed by 3-isopropylmalate/(R)-2-methylmalate dehydratase large subunit: HR49_09590; 3-isopropylmalate/(R)-2-methylmalate dehydratase small subunit: HR49_09595.
(2R,3S)-3-Isopropylmalate => 4-Methyl-2-oxopentanoate. (2R,3S)-3-Isopropylmalate + NAD+ <=> 4-Methyl-2-oxopentanoate + CO2 + NADH + H+ (R10052, EC 1.1.1.85). Catalysed by 3-isopropylmalate dehydrogenase: HR49_09585.
4-Methyl-2-oxopentanoate => 3-Methylbutanoyl-CoA. 4-Methyl-2-oxopentanoate + CoA + NAD+ <=> 3-Methylbutanoyl-CoA + CO2 + NADH + H+ (R01651, EC 1.2.1.25). Catalysed by 2-oxoisovalerate dehydrogenase E1 component subunit alpha: HR49_09005; 2-oxoisovalerate dehydrogenase E1 component subunit beta: HR49_09010; dihydrolipoyl dehydrogenase: HR49_09000, HR49_19375, HR49_19780; 2-oxoisovalerate dehydrogenase E2 component (dihydrolipoyl transacylase): HR49_09015.
L-Alanine <=> Pyruvate. L-Alanine + Glyoxylate <=> Pyruvate + Glycine (R00369, EC 2.6.1.-). Catalysed by 2-aminoadipate transaminase: HR49_09155.
2-(2'-Methylthio)ethylmalic acid <=> 3-(2'-Methylthio)ethylmalic acid (R08620, EC 4.2.1.170). Catalysed by 3-isopropylmalate/(R)-2-methylmalate dehydratase large subunit: HR49_09590.
2-(3'-Methylthio)propylmalic acid <=> 3-(3'-Methylthio)propylmalic acid (R08624, EC 4.2.1.170). Catalysed by 3-isopropylmalate/(R)-2-methylmalate dehydratase large subunit: HR49_09590.
2-(4'-Methylthio)butylmalic acid <=> 3-(4'-Methylthio)butylmalic acid (R08628, EC 4.2.1.170). Catalysed by 3-isopropylmalate/(R)-2-methylmalate dehydratase large subunit: HR49_09590.
2-(5'-Methylthio)pentylmalic acid <=> 3-(5'-Methylthio)pentylmalic acid (R08634, EC 4.2.1.170). Catalysed by 3-isopropylmalate/(R)-2-methylmalate dehydratase large subunit: HR49_09590.
2-(6'-Methylthio)hexylmalic acid <=> 3-(6'-Methylthio)hexylmalic acid (R08641, EC 4.2.1.170). Catalysed by 3-isopropylmalate/(R)-2-methylmalate dehydratase large subunit: HR49_09590.
2-(7'-Methylthio)heptylmalic acid <=> 3-(7'-Methylthio)heptylmalic acid (R08645, EC 4.2.1.170). Catalysed by 3-isopropylmalate/(R)-2-methylmalate dehydratase large subunit: HR49_09590.

## Modules complete in this genome
Ornithine biosynthesis, glutamate => ornithine (M00028)
Citrate cycle, first carbon oxidation, oxaloacetate => 2-oxoglutarate (M00010)
Citrate cycle, second carbon oxidation, 2-oxoglutarate => oxaloacetate (M00011)
Leucine biosynthesis, 2-oxoisovalerate => 2-oxoisocaproate (M00432)
Pyruvate oxidation, pyruvate => acetyl-CoA (M00307)
